Terpenoid backbone biosynthesis in Bacteroides ovatus
Subsystem of 1912896.5 (emmamglass/ProbioticsAndWomensHealth), a genome-scale metabolic model of Bacteroides ovatus. It holds 12 reactions and 12 genes.
The model file names no subsystems; reactions are grouped by the subsystem or pathway that their identifiers have in BiGG, VMH, KEGG or MetaCyc, so a group may be only a fragment of its pathway.
The model names genes by KEGG entries, such as boa:Bovatus_01086. These are probably homologs, not this organism's own genes.

1. Cdp-Me Kinase (rxn27525_c), EC 2.7.1.148
   4--cytidine5-diphospho-2-C-methyl-D-erythritol + ATP <-> 2-phospho-4--cytidine5-diphospho-2-C-methyl-D-erythritol + ADP + H+  (cytosol)
   Genes: boa:Bovatus_01086

2. 1-Deoxy-D-xylulose-5-phosphate isomeroreductase (rxn19646_c), EC 1.1.1.267
   2-C-methyl-D-erythritol4-phosphate + NADP <-> NADPH + H+ + 1-deoxy-D-xylulose5-phosphate  (cytosol)
   Genes: boa:Bovatus_01967 or psim:KR76_10670

3. (E)-4-hydroxy-3-methylbut-2-en-1-yl-diphosphate:oxidized ferredoxin (rxn32619_c), EC 1.17.7.1
   2-C-methyl-D-erythritol2-4-cyclodiphosphate + 2 H+ + 2 Reducedferredoxin <-> H2O + 1-Hydroxy-2-methyl-2-butenyl 4-diphosphate + 2 Oxidizedferredoxin  (cytosol)
   Genes: boa:Bovatus_02669

4. (E)-4-hydroxy-3-methylbut-2-en-1-yl diphosphate reductase (rxn26481_c), EC 1.17.1.2
   1-Hydroxy-2-methyl-2-butenyl 4-diphosphate + NADH + H+ -> DMAPP + H2O + NAD  (cytosol)
   Genes: piv:NCTC13079_00754 or bxy:BXY_12420 or sth:STH1670

5. (2E,6E)-farnesyl diphosphate synthetase (rxn38135_c), EC 2.5.1.1
   Isopentenyldiphosphate + DMAPP -> PPi + H+ + Geranyldiphosphate  (cytosol)
   Genes: boa:Bovatus_02096

6. (2E,6E)-farnesyl diphosphate synthase (rxn38104_c), EC 2.5.1.10
   Geranyldiphosphate + Isopentenyldiphosphate -> PPi + H+ + Farnesyldiphosphate  (cytosol)
   Genes: boa:Bovatus_02096

7. (2E,6E)-Farnesyl-Diphosphate:Isopentenyl-Diphosphate Farnesyltranstransferase (Adding 5 Isopentenyl Units) (rxn09037_c), EC 2.5.1.90
   5 Isopentenyldiphosphate + Farnesyldiphosphate -> Farnesylfarnesylgeraniol + 5 PPi + 5 H+  (cytosol)
   Genes: boa:Bovatus_03351

8. Trans,Trans-Farnesyl-Diphosphate:Isopentenyl-Diphosphate Farnesyltranstransferase (rxn38099_c), EC 2.5.1.29
   Isopentenyldiphosphate + Farnesyldiphosphate -> Geranylgeranyl diphosphate + PPi + H+  (cytosol)
   Genes: boa:Bovatus_02096

9. Isopentenylpyrophosphate Isomerase (rxn19936_c), EC 5.3.3.2
   Isopentenyldiphosphate <-> DMAPP  (cytosol)
   Genes: dti:Desti_3632

10. (E)-4-hydroxy-3-methylbut-2-en-1-yl diphosphate reductase (rxn19956_c), EC 1.17.1.2
   NADPH + H+ + 1-Hydroxy-2-methyl-2-butenyl 4-diphosphate -> H2O + NADP + Isopentenyldiphosphate  (cytosol)
   Genes: piv:NCTC13079_00754 or bxy:BXY_12420 or sth:STH1670

11. Di-Trans,Poly-Cis-Decaprenyl-Diphosphate:Isopentenyl-Diphosphate (rxn32376_c), EC 2.5.1.31
   trans,trans,cis-Geranylgeranyl diphosphate + 7 Isopentenyldiphosphate -> Bactoprenyl diphosphate + 7 PPi + 7 H+  (cytosol)
   Genes: boa:Bovatus_03832

12. 2-C-methyl-D-erythritol 2,4-cyclodiphosphate synthase (rxn28646_c), EC 4.6.1.12
   CMP + 2-C-methyl-D-erythritol2-4-cyclodiphosphate -> 2-phospho-4--cytidine5-diphospho-2-C-methyl-D-erythritol  (cytosol)
   Genes: boa:Bovatus_04004